One subsystem of Path2Models BMID000000140703, a genome-scale metabolic model of Rhodopseudomonas palustris (strain HaA2): 33 reactions and 42 genes.
The model assigns no subsystems; reactions are grouped by the KEGG pathway of their KEGG reaction, so a group may be only a fragment of its pathway. Arrows are two-way because the pipeline did not curate directions.

1. GDP-L-fucose:NADP+ 4-oxidoreductase (3,5-epimerizing), EC 1.1.1.271
   H(+) + GDP-4-dehydro-6-deoxy-alpha-D-mannose(2-) + NADPH ⇌ GDP-beta-L-fucose(2-) + NADP(+)  (intracellular)
   Genes: RPB_1526 or RPB_1528

2. UDP-N-acetylmuramate:NADP+ oxidoreductase, EC 1.1.1.158
   H(+) + UDP-N-acetyl-3-O-(1-carboxylatovinyl)-alpha-D-glucosamine + NADPH ⇌ NADP(+) + UDP-N-acetyl-alpha-D-muramate  (intracellular)
   Genes: RPB_1998 or MetaCyc_GHF1_2020_MONOMER

3. UDP-N-acetylmuramate:NADP+ oxidoreductase, EC 1.1.1.158
   H(+) + NADH(2-) + UDP-N-acetyl-3-O-(1-carboxylatovinyl)-alpha-D-glucosamine ⇌ UDP-N-acetyl-alpha-D-muramate + NAD(+)  (intracellular)
   Genes: RPB_1998

4. UDP-glucose:NAD+ 6-oxidoreductase, EC 1.1.1.22
   H2O + UDP-D-glucose(2-) + 2 NAD(+) ⇌ 3 H(+) + 2 NADH(2-) + UDP-alpha-D-glucuronate(3-)  (intracellular)
   Genes: RPB_1585 or MetaCyc_GHF1_1573_MONOMER or MetaCyc_GHF1_1605_MONOMER

5. R06894, EC 1.1.1.-
   H2O + 2 NAD(+) + UDP-N-acetyl-alpha-D-galactosamine ⇌ 2 H(+) + H(+) + 2 NADH(2-) + UDP-N-2-acetamido-2-deoxy-alpha-D-glucuronate  (intracellular)
   Genes: RPB_1553

6. GDP-D-mannose:NAD+ 6-oxidoreductase, EC 1.1.1.132
   H2O + 2 NAD(+) + GDP-alpha-D-mannose ⇌ 3 H(+) + 2 NADH(2-) + GDP-D-mannuronate  (intracellular)
   Genes: MetaCyc_GHF1_1573_MONOMER

7. UDP-glucuronate 4-epimerase, EC 5.1.3.6
   UDP-alpha-D-galacturonate ⇌ UDP-alpha-D-glucuronate(3-)  (intracellular)
   Genes: RPB_1554

8. GDP-mannose 4,6-hydro-lyase (GDP-4-dehydro-6-deoxy-D-mannose-forming), EC 4.2.1.47
   H2O + GDP-4-dehydro-6-deoxy-alpha-D-mannose(2-) ⇌ GDP-alpha-D-mannose  (intracellular)
   Genes: RPB_1525 or MetaCyc_GHF1_1545_MONOMER

9. GTP:alpha-D-mannose-1-phosphate guanylyltransferase, EC 2.7.7.13
   H(+) + GTP + alpha-D-mannose 1-phosphate(2-) ⇌ diphosphate(3-) + GDP-alpha-D-mannose  (intracellular)
   Genes: RPB_1524 or RPB_3804

10. GDP:D-mannose-1-phosphate guanylyltransferase, EC 2.7.7.22
   H(+) + GDP-alpha-D-mannose + phosphate ⇌ H(+) + GDP(2-) + alpha-D-mannose 1-phosphate(2-)  (intracellular)
   Genes: RPB_1524 or RPB_3804 or MetaCyc_GHF1_1544_MONOMER

11. D-mannose 6-phosphate 1,6-phosphomutase, EC 5.4.2.8
   alpha-D-mannose 1-phosphate(2-) ⇌ D-mannopyranose 6-phosphate(2-)  (intracellular)
   Genes: RPB_1523 or MetaCyc_GHF1_1543_MONOMER

12. Protein-N(pai)-phosphohistidine:sugar N(pai)-phosphotransferase, EC 2.7.1.69
   2 H(+) + D-mannopyranose 6-phosphate(2-) + Protein histidine ⇌ D-mannopyranose + Protein N(pi)-phospho-L-histidine  (intracellular)
   Genes: RPB_0466

13. ATP:D-mannose 6-phosphotransferase, EC 2.7.1.1, 2.7.1.7
   H(+) + D-mannopyranose 6-phosphate(2-) + ADP ⇌ D-mannopyranose + ATP  (intracellular)
   Genes: RPB_0466

14. D-mannose-6-phosphate aldose-ketose-isomerase, EC 5.3.1.8
   beta-D-fructofuranose 6-phosphate(2-) ⇌ D-mannopyranose 6-phosphate(2-)  (intracellular)
   Genes: RPB_1524

15. UTP:alpha-D-glucose-1-phosphate uridylyltransferase, EC 2.7.7.9
   H(+) + diphosphate(3-) + UDP-D-glucose(2-) ⇌ H(+) + UTP (3-) + alpha-D-glucose 1-phosphate(2-)  (intracellular)
   Genes: RPB_4535 or MetaCyc_GHF1_4594_MONOMER

16. alpha-D-Glucose 1-phosphate 1,6-phosphomutase, EC 5.4.2.10, 5.4.2.2, 5.4.2.5, 5.4.2.6, 5.4.2.8
   alpha-D-glucose 6-phosphate(2-) ⇌ alpha-D-glucose 1-phosphate(2-)  (intracellular)
   Genes: RPB_1523 or RPB_4039 or MetaCyc_GHF1_4088_MONOMER

17. ATP:alpha-D-glucose-1-phosphate adenylyltransferase, EC 2.7.7.27
   H(+) + ATP + alpha-D-glucose 1-phosphate(2-) ⇌ diphosphate(3-) + ADP-D-glucose  (intracellular)
   Genes: RPB_0442 or MetaCyc_GHF1_448_MONOMER

18. UTP:N-acetyl-alpha-D-glucosamine-1-phosphate uridylyltransferase, EC 2.7.7.23
   H(+) + diphosphate(3-) + UDP-N-acetyl-alpha-D-glucosamine(2-) ⇌ H(+) + UTP (3-) + N-acetyl-alpha-D-glucosamine 1-phosphate(2-)  (intracellular)
   Genes: RPB_2855 or MetaCyc_GHF1_2890_MONOMER

19. Acetyl-CoA:D-glucosamine-1-phosphate N-acetyltransferase, EC 2.3.1.157
   H(+) + CoA + N-acetyl-alpha-D-glucosamine 1-phosphate(2-) ⇌ acetyl-CoA(4-) + alpha-D-glucosamine 1-phosphate(1-)  (intracellular)
   Genes: RPB_2855 or MetaCyc_GHF1_2890_MONOMER

20. D-Glucosamine 1-phosphate 1,6-phosphomutase, EC 5.4.2.10, 5.4.2.2
   alpha-D-glucosamine 1-phosphate(1-) ⇌ 2-ammonio-2-deoxy-D-glucopyranose 6-phosphate(1-)  (intracellular)
   Genes: RPB_1307 or MetaCyc_GHF1_1325_MONOMER

21. L-glutamine:D-fructose-6-phosphate isomerase (deaminating), EC 2.6.1.16
   L-glutamine zwitterion + beta-D-fructofuranose 6-phosphate(2-) ⇌ 2-ammonio-2-deoxy-D-glucopyranose 6-phosphate(1-) + L-glutamate  (intracellular)
   Genes: RPB_2854 or RPB_2939 or MetaCyc_GHF1_2889_MONOMER

22. D-glucosamine-6-phosphate aminohydrolase (ketol isomerizing), EC 3.5.99.6
   H2O + 2-ammonio-2-deoxy-D-glucopyranose 6-phosphate(1-) ⇌ NH4(+) + beta-D-fructofuranose 6-phosphate(2-)  (intracellular)
   Genes: RPB_2939 or RPB_2854

23. alpha-D-Glucose 6-phosphate ketol-isomerase, EC 5.3.1.9
   beta-D-fructofuranose 6-phosphate(2-) ⇌ alpha-D-glucose 6-phosphate(2-)  (intracellular)
   Genes: RPB_1892

24. CTP:N-acetylneuraminate cytidylyltransferase, EC 2.7.7.43
   H(+) + diphosphate(3-) + CMP-N-acetyl-beta-neuraminate ⇌ N-acetylneuraminate + CTP(3-)  (intracellular)
   Genes: RPB_1536

25. phosphoenolpyruvate:N-acetyl-D-mannosamine C-(1-carboxyvinyl)transferase (phosphate-hydrolysing, 2-carboxy-2-oxoethyl-forming), EC 2.5.1.56, 4.1.3.19
   H2O + N-acetyl-alpha-D-mannosamine + phosphoenolpyruvate ⇌ N-acetylneuraminate + phosphate  (intracellular)
   Genes: RPB_1534

26. CTP:N-glycoloylneuraminate cytidylyltransferase, EC 2.7.7.43
   H(+) + diphosphate(3-) + CMP-N-glycoloyl-beta-neuraminate(2-) ⇌ N-glycoloylneuraminate + CTP(3-)  (intracellular)
   Genes: RPB_1536

27. UDP-glucose 4-epimerase, EC 5.1.3.2
   UDP-D-glucose(2-) ⇌ UDP-alpha-D-galactose  (intracellular)
   Genes: RPB_1012 or RPB_1597 or MetaCyc_GHF1_1027_MONOMER or MetaCyc_GHF1_1617_MONOMER

28. Phosphoenolpyruvate:UDP-N-acetyl-D-glucosamine 1-carboxyvinyl-transferase, EC 2.5.1.7
   UDP-N-acetyl-alpha-D-glucosamine(2-) + phosphoenolpyruvate ⇌ UDP-N-acetyl-3-O-(1-carboxylatovinyl)-alpha-D-glucosamine + phosphate  (intracellular)
   Genes: RPB_4352 or MetaCyc_GHF1_4408_MONOMER

29. chitobiose N-acetylglucosaminohydrolase, EC 3.2.1.52
   N,N'-diacetylchitobiose + H2O ⇌ 2 N-acetyl-D-glucosamine  (intracellular)
   Genes: RPB_2748 or MetaCyc_GHF1_2783_MONOMER

30. phosphoenolpyruvate:N-acetyl-D-mannosamine-6-phosphate C-(1-carboxyvinyl)transferase (phosphate-hydrolysing, 2-carboxy-2-oxoethyl-forming), EC 2.5.1.56, 2.5.1.57
   N-acetyl-D-mannosamine-6-phosphate + H2O + phosphoenolpyruvate ⇌ N-acetylneuraminate-9-phosphate + phosphate  (intracellular)
   Genes: RPB_1534

31. UDP-N-acetyl-D-glucosamine 2-epimerase, EC 3.2.1.-, 3.2.1.183, 5.1.3.14
   H2O + UDP-N-acetyl-alpha-D-glucosamine(2-) ⇌ H(+) + UDP + N-acetyl-alpha-D-mannosamine  (intracellular)
   Genes: MetaCyc_GHF1_1555_MONOMER

32. UDP-N-acetyl-D-glucosamine 2-epimerase, EC 5.1.3.14
   UDP-N-acetyl-alpha-D-glucosamine(2-) ⇌ UDP-N-acetyl-alpha-D-mannosamine  (intracellular)
   Genes: MetaCyc_GHF1_1555_MONOMER

33. N-acetylmuramate 6-phosphate hydro-lyase (N-acetyl-D-glucosamine 6-phosphate forming), EC 4.2.1.126
   (R)-lactate + N-acetyl-D-glucosamine 6-phosphate ⇌ N-acetyl-beta-muramate 6-phosphate + H2O  (intracellular)

Genes: RPB_1892, RPB_1523, RPB_4039, MetaCyc_GHF1_4088_MONOMER, RPB_4535, MetaCyc_GHF1_4594_MONOMER, RPB_1585, MetaCyc_GHF1_1573_MONOMER, MetaCyc_GHF1_1605_MONOMER, RPB_0466, RPB_1524, MetaCyc_GHF1_1543_MONOMER, RPB_1526, RPB_1528, RPB_1525, MetaCyc_GHF1_1545_MONOMER, RPB_3804, RPB_1012, RPB_1597, MetaCyc_GHF1_1027_MONOMER, MetaCyc_GHF1_1617_MONOMER, RPB_2854, RPB_2939, MetaCyc_GHF1_2889_MONOMER, RPB_1554, RPB_0442, MetaCyc_GHF1_448_MONOMER, RPB_2855, MetaCyc_GHF1_2890_MONOMER, RPB_1536, RPB_1307, MetaCyc_GHF1_1325_MONOMER, RPB_4352, MetaCyc_GHF1_4408_MONOMER, RPB_1998, MetaCyc_GHF1_2020_MONOMER, RPB_1534, RPB_2748, MetaCyc_GHF1_2783_MONOMER, RPB_1553, MetaCyc_GHF1_1544_MONOMER, MetaCyc_GHF1_1555_MONOMER

Subsystem: Amino sugar and nucleotide sugar metabolism